Brevinema_sp_MAG_01_testmultiplegenomes (TheMEMOLab/SalmonMicrobialGenomeAtlas_SMGA): Ubiquinone and other terpenoid-quinone biosynthesis
Organism: an organism or community that the file does not name
15 reactions.

- 2-Demethylmenaquinone 8 + S-Adenosyl-L-methionine → S-Adenosyl-L-homocysteine + proton + Menaquinone 8 in the cytosol. S-adenosylmethione:2-demthylmenaquinone methyltransferase (menaquinone 8), no gene assigned.
- 4-hydroxybenzoate + all-trans-Octaprenyl diphosphate → 3-Octaprenyl-4-hydroxybenzoate + Diphosphate in the cytosol. Hydroxybenzoate octaprenyltransferase (EC 2.5.1.39), no gene assigned.
- 3-Octaprenyl-4-hydroxybenzoate + proton → 2-Octaprenylphenol + Carbon dioxide in the cytosol. Octaprenyl-hydroxybenzoate decarboxylase (EC 4.1.1.98), no gene assigned.
- 2-Octaprenylphenol + 2 ATP + 3 Water + Nicotinamide adenine dinucleotide → 2-Octaprenyl-6-hydroxyphenol + 2 ADP + 3 proton + Nicotinamide adenine dinucleotide - reduced + 2 hydrogenphosphate in the cytosol. 2-Octaprenylphenol hydroxylase (anaerobic), no gene assigned.
- 2-Octaprenyl-6-hydroxyphenol + S-Adenosyl-L-methionine → 2-Octaprenyl-6-methoxyphenol + S-Adenosyl-L-homocysteine + proton in the cytosol. 2-octaprenyl-6-hydroxyphenol methylase (EC 2.1.1.222), no gene assigned.
- 2-Octaprenyl-6-methoxyphenol + 2 ATP + 3 Water + Nicotinamide adenine dinucleotide → 2-Octaprenyl-6-methoxy-1,4-benzoquinol + 2 ADP + 3 proton + Nicotinamide adenine dinucleotide - reduced + 2 hydrogenphosphate in the cytosol. 2-octaprenyl-6-methoxyphenol hydroxylase (anaerobic), no gene assigned.
- 2-Octaprenyl-6-methoxy-1,4-benzoquinol + S-Adenosyl-L-methionine → 2-Octaprenyl-3-methyl-6-methoxy- 1,4-benzoquinol + S-Adenosyl-L-homocysteine + proton in the cytosol. 2-Octaprenyl-6-methoxy-benzoquinol methylase (EC 2.1.1.201), no gene assigned.
- 2-Octaprenyl-3-methyl-6-methoxy- 1,4-benzoquinol + 2 ATP + 3 Water + Nicotinamide adenine dinucleotide → 2-Octaprenyl-3-methyl-5-hydroxy-6-methoxy-1,4-benzoquinol + 2 ADP + 3 proton + Nicotinamide adenine dinucleotide - reduced + 2 hydrogenphosphate in the cytosol. 2-Octaprenyl-3-methyl-6-methoxy-1,4-benzoquinol hydroxylase (anaerobic), no gene assigned.
- 2-Octaprenyl-3-methyl-5-hydroxy-6-methoxy-1,4-benzoquinol + S-Adenosyl-L-methionine → S-Adenosyl-L-homocysteine + proton + Ubiquinol-8 in the cytosol. 3-Dimethylubiquinonol 3-methyltransferase (EC 2.1.1.64), no gene assigned.
- chorismate ⇌ Isochorismate in the cytosol. isochorismate synthase (EC 5.4.4.2), no gene assigned.
- 2-Oxoglutarate + proton + Isochorismate ⇌ 2-Succinyl-6-hydroxy-2,4-cyclohexadiene-1-carboxylate + Carbon dioxide + Pyruvate in the cytosol. 2 succinyl 6 hydroxy 2 4 cyclohexadiene 1 carboxylate synthase, no gene assigned.
- 2-Succinyl-6-hydroxy-2,4-cyclohexadiene-1-carboxylate → Water + o-Succinylbenzoate in the cytosol. O-succinylbenzoate-CoA synthase (EC 4.2.1.113), no gene assigned.
- ATP + Coenzyme A + o-Succinylbenzoate → AMP + Diphosphate + O-Succinylbenzoyl-CoA in the cytosol. o-succinylbenzoate-CoA ligase (EC 6.2.1.26), no gene assigned.
- O-Succinylbenzoyl-CoA → Coenzyme A + 1,4-Dihydroxy-2-naphthoate in the cytosol. naphthoate synthase (EC 4.1.3.36), no gene assigned.
- 1,4-Dihydroxy-2-naphthoate + proton + all-trans-Octaprenyl diphosphate → 2-Demethylmenaquinol 8 + Carbon dioxide + Diphosphate in the cytosol. 1,4-dihydroxy-2-naphthoate octaprenyltransferase (EC 2.5.1.74), no gene assigned.